Cardiolipin Biosynthesis CL(15:1(9Z)/15:1(11Z)/20:1(13Z)/22:1(11Z)) (SMP0011349, PW012207)

Organism: Saccharomyces cerevisiae
Category: Metabolic

Steps:
1. Hydrogen Ion + Glycerone phosphate + NADPH => NADP + Glycerol 3-phosphate
2. (2E)-Hexadecenoyl-CoA + Glycerol 3-phosphate => Coenzyme A + 1-palmitoylglycerol 3-phosphate; catalysed by Glycerol-3-phosphate O-acyltransferase (GPT2, SCT1)
3. Palmityl-CoA + 1-palmitoylglycerol 3-phosphate => Coenzyme A + PA(15:1(9Z)/15:1(11Z)); catalysed by oleoyl-CoA: lysophosphatidate acyltransferase (LOA1, ALE1, TGL4, SLC1, TGL5)
4. Transport: PA(15:1(9Z)/15:1(11Z)) [Mitochondrial Outer Membrane] => PA(15:1(9Z)/15:1(11Z)) [Inner Membrane]; transporter: Ups1/Mdm35p heterodimer (UPS1, MDM35)
5. Transport: PA(15:1(9Z)/15:1(11Z)) [Endoplasmic Reticulum] => PA(15:1(9Z)/15:1(11Z)) [Mitochondrial Outer Membrane]; transporter: ERMES COMPLEX (MMM1, MDM12, MDM10, MDM34)
6. PA(15:1(9Z)/15:1(11Z)) + Cytidine triphosphate + Hydrogen Ion => CDP-DG(15:1(9Z)/15:1(11Z)) + Pyrophosphate; catalysed by Phosphatidate cytidylyltransferase (CDS1, TAM41); EC 2.7.7.41
7. CDP-DG(15:1(9Z)/15:1(11Z)) + Glycerol 3-phosphate => Cytidine monophosphate + Hydrogen Ion + PGP(15:1(9Z)/15:1(11Z)); catalysed by CDP-diacylglycerol--glycerol-3-phosphate 3-phosphatidyltransferase (PGS1); EC 2.7.8.5
8. Water + PGP(15:1(9Z)/15:1(11Z)) => PG(15:1(9Z)/15:1(11Z)) + Phosphate; catalysed by Phosphatidylglycerophosphatase GEP4, mitochondrial (GEP4); EC 3.1.3.27
9. PG(15:1(9Z)/15:1(11Z)) + CDP-DG(16:0/16:0) => Cytidine monophosphate + Hydrogen Ion + CL(15:1(9Z)/15:1(11Z)/20:1(13Z)/22:1(11Z)); catalysed by Cardiolipin synthase (CMP-forming) (CRD1); EC 2.7.8.41
10. CL(15:1(9Z)/15:1(11Z)/20:1(13Z)/22:1(11Z)) => CL(15:1(9Z)/15:1(11Z)/20:1(13Z)/22:1(11Z)) (the change is not specified)
11. CL(15:1(9Z)/15:1(11Z)/20:1(13Z)/22:1(11Z)) => 1-MLCL(0:0/16:0/16:0/16:0); catalysed by lipase Cldp1 (CENPK1137D_3078)
12. 1-MLCL(0:0/16:0/16:0/16:0) => 2-MLCL(16:0/16:0/16:0/0:0)
13. 2-MLCL(16:0/16:0/16:0/0:0) => 2-MLCL(16:0/16:0/16:0/0:0) (the change is not specified)
14. 2-MLCL(16:0/16:0/16:0/0:0) => CL(15:1(9Z)/15:1(11Z)/20:1(13Z)/22:1(11Z)); catalysed by transacylase Taz1p (CENPK1137D_1833)

Proteins:
Glycerol-3-phosphate O-acyltransferase 2 (GPT2, P36148); Glycerol-3-phosphate O-acyltransferase 1 (SCT1, P32784); acyl-CoA:lyso-phospholipid acyltransferase (ALE1, Q08548); Probable 1-acyl-sn-glycerol-3-phosphate acyltransferase (SLC1, P33333); Lipase 4 (TGL4, P36165); Lysophosphatidic acid:oleoyl-CoA acyltransferase 1 (LOA1, Q06508); Lipase 5 (TGL5, Q12043); CDP-diacylglycerol--glycerol-3-phosphate 3-phosphatidyltransferase (PGS1, P25578); Phosphatidate cytidylyltransferase, mitochondrial (TAM41, P53230); Phosphatidylglycerophosphatase GEP4, mitochondrial (GEP4, P38812); Protein UPS1, mitochondrial (UPS1, Q05776); Mitochondrial distribution and morphology protein 34 (MDM34, P53083); Phosphatidate cytidylyltransferase (CDS1, P38221); Mitochondrial distribution and morphology protein 35 (MDM35, O60200); Maintenance of mitochondrial morphology protein 1 (MMM1, P41800); Mitochondrial distribution and morphology protein 10 (MDM10, P18409); Mitochondrial distribution and morphology protein 12 (MDM12, Q92328); Cardiolipin synthase (CMP-forming) (CRD1, Q07560); lipase Cldp1 (CENPK1137D_3078, N1P9W4); transacylase Taz1p (CENPK1137D_1833, N1NWI7)

Metabolites:
(2E)-Hexadecenoyl-CoA; 1-MLCL(0:0/16:0/16:0/16:0); 1-palmitoylglycerol 3-phosphate; 2-MLCL(16:0/16:0/16:0/0:0); CDP-DG(15:1(9Z)/15:1(11Z)); CDP-DG(16:0/16:0); CL(15:1(9Z)/15:1(11Z)/20:1(13Z)/22:1(11Z)); Coenzyme A; Cytidine monophosphate; Cytidine triphosphate; Glycerol 3-phosphate; Glycerone phosphate; Hydrogen Ion; NADP; NADPH; PA(15:1(9Z)/15:1(11Z)); PG(15:1(9Z)/15:1(11Z)); PGP(15:1(9Z)/15:1(11Z)); Palmityl-CoA; Phosphate; Pyrophosphate; Water

Summary:
The biosynthesis of cardiolipin (CL) begins in the endoplasmic reticulum. Glycerone phosphate interacts with an NADPH resulting in the release of NADP and glycerol 3-phosphate. Glycerol 3-phosphate reacts with glycerol-3-phosphate O-acyltransferase resulting in the release of 1-acyl-sn-glycerol 3-phosphate (lysophosphatidic acid or LysoPA). The resulting compound reacts with an acyl-CoA via lysophosphatidate acyltransferase, resulting in the release of a phosphatidic acid (PA or 1,2-diacyl-sn-glycerol 3-phosphate). Phosphatidic acid is transported to the mitochondrial outer membrane. Once in, it gets transported into the mitochondrial inner membrane. The phosphatidic acid reacts with cytidine triphosphate through a phosphatidate cytidyltransferase resulting in the release of a CDP-diacylglycerol (CDP-DG). The resulting compound reacts with a glycerol 3-phosphate through a CDP-diacylglycerol-glycerol-3-phosphate 3-phosphatidyltransferase resulting in the release of cytidine monophosphate and phosphatidylglycerophosphate (PGP). PGP reacts with phosphatidylglycerophosphatase GEP4 resulting in the release of phosphatidylglycerol (PG). PG reacts with a CDP-DG through a cardiolipin synthase resulting in the release of CL and cytidine monophosphate. Cardiolipin remodelling begins with the removal of an acyl chain to form 1-monolysocardiolipin (1-MLCL) via the lipase Cld1p. This is followed by the enzyme Taz1p transferring an acyl chain from a phospholipid (e.g. phosphatidylcholine) to reform cardiolipin.